One subsystem of blankName (QuantitativeBiology/ai-hackathon-humangem), a genome-scale metabolic model of Homo sapiens: 50 reactions and 9 genes.

1. MAR03053
   12,15,18,21-tetracosatetraenoyl-CoA + 11 CoA + 7 FAD + 11 H2O + 11 NAD+ -> 12 acetyl-CoA + 7 FADH2 + 11 H+ + 11 NADH  (peroxisome)

2. MAR03054
   (9Z,12Z,15Z,18Z,21Z)-tetracosapentaenoyl-CoA + 11 CoA + 6 FAD + 11 H2O + 11 NAD+ -> 12 acetyl-CoA + 6 FADH2 + 11 H+ + 11 NADH  (peroxisome)

3. MAR03055
   (9Z,12Z,15Z,18Z)-tetracosatetraenoyl-CoA + 11 CoA + 11 FAD + 11 H2O + 11 NAD+ -> 12 acetyl-CoA + 11 FADH2 + 3 H+ + 11 NADH  (peroxisome)

4. MAR03057, EC 1.3.3.6
   FAD + hexacosanoyl-CoA -> (2E)-hexacosenoyl-CoA + FADH2  (peroxisome)
   Genes: ACOX3 or ACOX1
   Evidence: PMID 7876265, 17458872

5. MAR03058, EC 4.2.1.17
   (2E)-hexacosenoyl-CoA + H2O -> 3-hydroxyhexacosanoyl-CoA  (peroxisome)
   Genes: HADHA and EHHADH and ECI1 and ECI2
   Evidence: PMID 16385454, 8902629, 9089413

6. MAR03059, EC 1.1.1.35, 1.1.1.211
   3-hydroxyhexacosanoyl-CoA + NAD+ -> 3-oxohexacosanoyl-CoA + H+ + NADH  (peroxisome)
   Genes: ACAA1 and EHHADH and HSD17B4
   Evidence: PMID 16385454, 8902629, 9089413

7. MAR03060, EC 2.3.1.16
   3-oxohexacosanoyl-CoA + CoA -> acetyl-CoA + tetracosanoyl-CoA  (peroxisome)
   Genes: ACAA1 and MYO5B
   Evidence: PMID 1679347

8. MAR03062, EC 1.3.3.6
   FAD + tetracosanoyl-CoA -> (2E)-tetracosenoyl-CoA + FADH2  (peroxisome)
   Genes: ACOX3 or ACOX1

9. MAR03063, EC 4.2.1.17
   (2E)-tetracosenoyl-CoA + H2O -> 3-hydroxytetracosanoyl-CoA  (peroxisome)
   Genes: HADHA and EHHADH and ECI1 and ECI2

10. MAR03064, EC 1.1.1.35, 1.1.1.211
   3-hydroxytetracosanoyl-CoA + NAD+ -> 3-oxotetracosanoyl-CoA + H+ + NADH  (peroxisome)
   Genes: ACAA1 and EHHADH and HSD17B4

11. MAR03065, EC 2.3.1.16
   3-oxotetracosanoyl-CoA + CoA -> acetyl-CoA + docosanoyl-CoA  (peroxisome)
   Genes: ACAA1 and MYO5B

12. MAR03066, EC 1.3.3.6
   docosanoyl-CoA + FAD -> (2E)-docosenoyl-CoA + FADH2  (peroxisome)
   Genes: ACOX3 or ACOX1

13. MAR03067, EC 4.2.1.17
   (2E)-docosenoyl-CoA + H2O -> 3-hydroxydocosanoyl-CoA  (peroxisome)
   Genes: HADHA and EHHADH and ECI1 and ECI2

14. MAR03068, EC 1.1.1.35, 1.1.1.211
   3-hydroxydocosanoyl-CoA + NAD+ -> 3-oxodocosanoyl-CoA + H+ + NADH  (peroxisome)
   Genes: ACAA1 and EHHADH and HSD17B4

15. MAR03069, EC 2.3.1.16
   3-oxodocosanoyl-CoA + CoA -> acetyl-CoA + eicosanoyl-CoA  (peroxisome)
   Genes: ACAA1 and MYO5B

16. MAR03070, EC 1.3.3.6
   eicosanoyl-CoA + FAD -> (2E)-eicosenoyl-CoA + FADH2  (peroxisome)
   Genes: ACOX3 or ACOX1

17. MAR03071, EC 4.2.1.17
   (2E)-eicosenoyl-CoA + H2O -> 3-hydroxyeicosanoyl-CoA  (peroxisome)
   Genes: HADHA and EHHADH and ECI1 and ECI2

18. MAR03072, EC 1.1.1.35, 1.1.1.211
   3-hydroxyeicosanoyl-CoA + NAD+ -> 3-oxoeicosanoyl-CoA + H+ + NADH  (peroxisome)
   Genes: ACAA1 and EHHADH and HSD17B4

19. MAR03073, EC 2.3.1.16
   3-oxoeicosanoyl-CoA + CoA -> acetyl-CoA + stearoyl-CoA  (peroxisome)
   Genes: ACAA1 and MYO5B

20. MAR03074, EC 1.3.3.6
   FAD + stearoyl-CoA -> (2E)-octadecenoyl-CoA + FADH2  (peroxisome)
   Genes: ACOX3 or ACOX1

21. MAR03075, EC 4.2.1.17
   (2E)-octadecenoyl-CoA + H2O -> 3-hydroxyoctadecanoyl-CoA  (peroxisome)
   Genes: HADHA and EHHADH and ECI1 and ECI2

22. MAR03076, EC 1.1.1.35, 1.1.1.211
   3-hydroxyoctadecanoyl-CoA + NAD+ -> 3-oxooctadecanoyl-CoA + H+ + NADH  (peroxisome)
   Genes: ACAA1 and EHHADH and HSD17B4

23. MAR03077, EC 2.3.1.16
   3-oxooctadecanoyl-CoA + CoA -> acetyl-CoA + palmitoyl-CoA  (peroxisome)
   Genes: ACAA1 and MYO5B

24. MAR03078, EC 1.3.3.6
   FAD + palmitoyl-CoA -> (2E)-hexadecenoyl-CoA + FADH2  (peroxisome)
   Genes: ACOX3 or ACOX1
   Evidence: PMID 17603022, 6240978, 7876265

25. (S)-3-Hydroxyhexadecanoyl-CoA hydro-lyase, EC 4.2.1.17
   (2E)-hexadecenoyl-CoA + H2O -> (S)-3-hydroxyhexadecanoyl-CoA  (peroxisome)
   Genes: HADHA and EHHADH and ECI1 and ECI2
   Evidence: PMID 8012501, 8188243

26. (S)-3-Hydroxyhexadecanoyl-CoA:NAD+ oxidoreductase, EC 1.1.1.35, 1.1.1.211
   (S)-3-hydroxyhexadecanoyl-CoA + NAD+ -> 3-oxopalmitoyl-CoA + H+ + NADH  (peroxisome)
   Genes: ACAA1 and EHHADH and HSD17B4
   Evidence: PMID 10231530, 10329704, 1550553, 1651711, 7150615, 8188243, 8687463, 9553139

27. myristoyl-CoA:acetylCoA C-myristoyltransferase, EC 2.3.1.16
   3-oxopalmitoyl-CoA + CoA -> acetyl-CoA + myristoyl-CoA  (peroxisome)
   Genes: ACAA1 and MYO5B
   Evidence: PMID 10706581, 1121274, 1679347, 3194209, 6378901, 8241273

28. MAR03082, EC 1.3.3.6
   FAD + myristoyl-CoA -> (2E)-tetradecenoyl-CoA + FADH2  (peroxisome)
   Genes: ACOX3 or ACOX1
   Evidence: PMID 17603022, 6240978, 7876265

29. (S)-3-Hydroxytetradecanoyl-CoA hydro-lyase, EC 4.2.1.17
   (2E)-tetradecenoyl-CoA + H2O -> (S)-3-hydroxytetradecanoyl-CoA  (peroxisome)
   Genes: HADHA and EHHADH and ECI1 and ECI2
   Evidence: PMID 8012501, 8188243

30. (S)-3-Hydroxytetradecanoyl-CoA:NAD+ oxidoreductase, EC 1.1.1.35, 1.1.1.211
   (S)-3-hydroxytetradecanoyl-CoA + NAD+ -> 3-oxotetradecanoyl-CoA + H+ + NADH  (peroxisome)
   Genes: ACAA1 and EHHADH and HSD17B4
   Evidence: PMID 10231530, 10329704, 1550553, 1651711, 7150615, 8188243, 8687463, 9553139

31. Lauroyl-CoA:acetyl-CoA C-acyltransferase, EC 2.3.1.16
   3-oxotetradecanoyl-CoA + CoA -> acetyl-CoA + lauroyl-CoA  (peroxisome)
   Genes: ACAA1 and MYO5B
   Evidence: PMID 1121274, 1679347, 3194209, 6378901, 8241273

32. MAR03086, EC 1.3.3.6
   FAD + lauroyl-CoA -> (2E)-dodecenoyl-CoA + FADH2  (peroxisome)
   Genes: ACOX3 or ACOX1
   Evidence: PMID 17603022, 6240978, 7876265

33. (S)-3-Hydroxydodecanoyl-CoA hydro-lyase, EC 4.2.1.17
   (2E)-dodecenoyl-CoA + H2O -> (S)-3-hydroxydodecanoyl-CoA  (peroxisome)
   Genes: HADHA and EHHADH and ECI1 and ECI2
   Evidence: PMID 8012501, 8188243

34. (S)-3-hydroxydodecanoyl-CoA:NAD+ oxidoreductase, EC 1.1.1.35, 1.1.1.211
   (S)-3-hydroxydodecanoyl-CoA + NAD+ -> 3-oxododecanoyl-CoA + H+ + NADH  (peroxisome)
   Genes: ACAA1 and EHHADH and HSD17B4
   Evidence: PMID 10231530, 10329704, 1550553, 1651711, 7150615, 8188243, 8687463, 9553139

35. Decanoyl-CoA:acetyl-CoA C-acyltransferase, EC 2.3.1.16
   3-oxododecanoyl-CoA + CoA -> acetyl-CoA + decanoyl-CoA  (peroxisome)
   Genes: ACAA1 and MYO5B
   Evidence: PMID 1121274, 1679347, 3194209, 6378901, 8241273

36. MAR03090, EC 1.3.3.6
   decanoyl-CoA + FAD -> (2E)-decenoyl-CoA + FADH2  (peroxisome)
   Genes: ACOX3 or ACOX1
   Evidence: PMID 17603022, 6240978, 7876265

37. (S)-Hydroxydecanoyl-CoA hydro-lyase, EC 4.2.1.17
   (2E)-decenoyl-CoA + H2O -> (S)-hydroxydecanoyl-CoA  (peroxisome)
   Genes: HADHA and EHHADH and ECI1 and ECI2
   Evidence: PMID 8012501, 8188243

38. (S)-hydroxydecanoyl-CoA:NAD+ oxidoreductase, EC 1.1.1.35, 1.1.1.211
   (S)-hydroxydecanoyl-CoA + NAD+ -> 3-oxodecanoyl-CoA + H+ + NADH  (peroxisome)
   Genes: ACAA1 and EHHADH and HSD17B4
   Evidence: PMID 10231530, 10329704, 1550553, 1651711, 7150615, 8188243, 8687463, 9553139

39. Octanoyl-CoA:acetyl-CoA C-acyltransferase, EC 2.3.1.16
   3-oxodecanoyl-CoA + CoA -> acetyl-CoA + octanoyl-CoA  (peroxisome)
   Genes: ACAA1 and MYO5B
   Evidence: PMID 1121274, 1679347, 3194209, 6378901, 8241273

40. MAR03094, EC 1.3.3.6
   FAD + octanoyl-CoA -> (2E)-octenoyl-CoA + FADH2  (peroxisome)
   Genes: ACOX3 or ACOX1
   Evidence: PMID 13295225, 3597357

41. (S)-Hydroxyoctanoyl-CoA hydro-lyase, EC 4.2.1.17
   (2E)-octenoyl-CoA + H2O -> (S)-hydroxyoctanoyl-CoA  (peroxisome)
   Genes: HADHA and EHHADH and ECI1 and ECI2
   Evidence: PMID 8012501, 8188243, 13295248

42. (S)-hydroxyoctanoyl-CoA:NAD+ oxidoreductase, EC 1.1.1.35, 1.1.1.211
   (S)-hydroxyoctanoyl-CoA + NAD+ -> 3-oxooctanoyl-CoA + H+ + NADH  (peroxisome)
   Genes: ACAA1 and EHHADH and HSD17B4
   Evidence: PMID 10231530, 10329704, 1550553, 1651711, 7150615, 8188243, 8687463, 9553139, 8687463

43. Hexanoyl-CoA:acetyl-CoA C-acyltransferase, EC 2.3.1.16
   3-oxooctanoyl-CoA + CoA -> acetyl-CoA + hexanoyl-CoA  (peroxisome)
   Genes: ACAA1 and MYO5B
   Evidence: PMID 1121274, 1679347, 3194209, 6378901, 8241273, 1550553

44. MAR03098, EC 1.3.3.6
   FAD + hexanoyl-CoA -> (2E)-hexenoyl-CoA + FADH2  (peroxisome)
   Genes: ACOX3 or ACOX1
   Evidence: PMID 13295225, 3597357

45. (S)-Hydroxyhexanoyl-CoA hydro-lyase, EC 4.2.1.17
   (2E)-hexenoyl-CoA + H2O -> (S)-hydroxyhexanoyl-CoA  (peroxisome)
   Genes: HADHA and EHHADH and ECI1 and ECI2
   Evidence: PMID 8012501, 8188243, 13295248

46. (S)-hydroxyhexanoyl-CoA:NAD+ oxidoreductase, EC 1.1.1.35, 1.1.1.211
   (S)-hydroxyhexanoyl-CoA + NAD+ -> 3-oxohexanoyl-CoA + H+ + NADH  (peroxisome)
   Genes: ACAA1 and EHHADH and HSD17B4
   Evidence: PMID 10231530, 10329704, 1550553, 1651711, 7150615, 8188243, 8687463, 9553139, 8687463

47. butanoyl-CoA:acetyl-CoA C-butanoyltransferase, EC 2.3.1.16
   3-oxohexanoyl-CoA + CoA -> acetyl-CoA + butyryl-CoA  (peroxisome)
   Genes: ACAA1 and MYO5B
   Evidence: PMID 10806397, 1121274, 1679347, 1735445, 1979337, 2048733, 3194209, 6378901, 8241273, 1550553

48. MAR03102, EC 1.3.3.6
   butyryl-CoA + FAD -> crotonyl-CoA + FADH2  (peroxisome)
   Genes: ACOX3 or ACOX1
   Evidence: PMID 13295225, 3597357

49. (S)-3-hydroxybutanoyl-CoA hydro-lyase, EC 4.2.1.17
   crotonyl-CoA + H2O -> (S)-3-hydroxybutyryl-CoA  (peroxisome)
   Genes: HADHA and EHHADH and ECI1 and ECI2
   Evidence: PMID 1735445, 8012501, 8188243, 13295248

50. (S)-3-Hydroxybutanoyl-CoA:NAD+ oxidoreductase, EC 1.1.1.35, 1.1.1.211
   (S)-3-hydroxybutyryl-CoA + NAD+ -> acetoacetyl-CoA + H+ + NADH  (peroxisome)
   Genes: ACAA1 and EHHADH and HSD17B4
   Evidence: PMID 10231530, 10329704, 1651711, 1735445, 6773478, 7150615, 8188243, 8687463, 9553139, 8687463, 10231530

Genes: ACOX3, ACOX1, HADHA, EHHADH, ECI1, ECI2, ACAA1, HSD17B4, MYO5B

Subsystem: Beta oxidation of even-chain fatty acids (peroxisomal)